Ubiquinone and other terpenoid-quinone biosynthesis in Acinetobacter baumannii AB 1649 8
Subsystem of AGORA2 Acinetobacter baumannii AB 1649 8, a genome-scale metabolic model of Acinetobacter baumannii AB 1649 8, version 2.01. It holds 20 reactions and 8 genes.

reaction | equation | compartment | EC | gene rule | PMID
S-adenosylmethione:2-demthylmenaquinone methyltransferase (menaquinone 8) | 2-Demethylmenaquinone 8 + S-Adenosyl-L-methionine ⇌ S-Adenosyl-L-homocysteine + H+ + Menaquinone 8 | cytosol | - | 1221249.3.564.peg | -
3-demethylubiquinone-9 3-o-methyltransferase | S-Adenosyl-L-methionine + 2-Octaprenyl-3-methyl-5-hydroxy-6-methoxy-1,4-benzoquinone ⇌ S-Adenosyl-L-homocysteine + Ubiquinone-8 | cytosol | 2.1.1.64 | 1221249.3.1115_11.peg or 1221249.3.1115_11.peg | -
Chorismate pyruvate lyase | chorismate → 4-hydroxybenzoate + Pyruvate | cytosol | 4.1.3.40 | 1221249.3.2162_1.peg | -
Hydroxybenzoate octaprenyltransferase | 4-hydroxybenzoate + all-trans-Octaprenyl diphosphate → 3-Octaprenyl-4-hydroxybenzoate + Diphosphate | cytosol | 2.5.1.39 | 1221249.3.2163_4.peg | -
Octaprenyl-hydroxybenzoate decarboxylase | 3-Octaprenyl-4-hydroxybenzoate + H+ → 2-Octaprenylphenol + CO2 | cytosol | 4.1.1.- | 1221249.3.567_7.peg | -
R04987 | 2-Octaprenylphenol + H+ + NADPH + O2 → 2-Octaprenyl-6-hydroxyphenol + H2O + NADP+ | cytosol | 1.14.13.- | 1221249.3.2233.peg | -
2-octaprenyl-6-hydroxyphenol methylase | 2-Octaprenyl-6-hydroxyphenol + S-Adenosyl-L-methionine → 2-Octaprenyl-6-methoxyphenol + S-Adenosyl-L-homocysteine + H+ | cytosol | 2.1.1.222, 2.1.1.64 | 1221249.3.1115_11.peg or 1221249.3.1115_11.peg | -
2-octaprenyl-6-methoxyphenol hydroxylase | 2-Octaprenyl-6-methoxyphenol + O2 → 2-Octaprenyl-6-methoxy-1,4-benzoquinone + H2O | cytosol | 1.14.13.- | 1221249.3.2232.peg | -
2-octaprenyl-6-methoxyphenol hydroxylase (anaerobic) | 2-Octaprenyl-6-methoxyphenol + 2 ATP + 3 H2O + NAD+ → 2-Octaprenyl-6-methoxy-1,4-benzoquinol + 2 ADP + 3 H+ + NADH + 2 phosphate | cytosol | 1.14.13.- | - | -
2-Octaprenyl-6-methoxy-benzoquinol methylase | 2-Octaprenyl-6-methoxy-1,4-benzoquinol + S-Adenosyl-L-methionine → 2-Octaprenyl-3-methyl-6-methoxy- 1,4-benzoquinol + S-Adenosyl-L-homocysteine + H+ | cytosol | 2.1.1.201 | - | -
2-Octaprenyl-3-methyl-6-methoxy-1,4-benzoquinol hydroxylase (anaerobic) | 2-Octaprenyl-3-methyl-6-methoxy- 1,4-benzoquinol + 2 ATP + 3 H2O + NAD+ → 2-Octaprenyl-3-methyl-5-hydroxy-6-methoxy-1,4-benzoquinol + 2 ADP + 3 H+ + NADH + 2 phosphate | cytosol | 1.14.13.- | - | -
3-Dimethylubiquinonol 3-methyltransferase | 2-Octaprenyl-3-methyl-5-hydroxy-6-methoxy-1,4-benzoquinol + S-Adenosyl-L-methionine → S-Adenosyl-L-homocysteine + H+ + Ubiquinol-8 | cytosol | 2.1.1.64 | - | -
2-Octaprenylphenol hydroxylase (anaerobic) | 2-Octaprenylphenol + 2 ATP + 3 H2O + NAD+ → 2-Octaprenyl-6-hydroxyphenol + 2 ADP + 3 H+ + NADH + 2 phosphate | cytosol | - | - | -
2 succinyl 6 hydroxy 2 4 cyclohexadiene 1 carboxylate synthase | 2-Oxoglutarate + H+ + Isochorismate ⇌ 2-Succinyl-6-hydroxy-2,4-cyclohexadiene-1-carboxylate + CO2 + Pyruvate | cytosol | 4.2.99.20, 2.2.1.9 | - | -
O-succinylbenzoate-CoA synthase | 2-Succinyl-6-hydroxy-2,4-cyclohexadiene-1-carboxylate → H2O + o-Succinylbenzoate | cytosol | 4.2.1.- | - | -
o-succinylbenzoate-CoA ligase | ATP + CoA + o-Succinylbenzoate → AMP + Diphosphate + O-Succinylbenzoyl-CoA | cytosol | 6.2.1.26 | - | -
naphthoate synthase | O-Succinylbenzoyl-CoA → CoA + 1,4-Dihydroxy-2-naphthoate | cytosol | 4.1.3.36 | - | -
1,4-dihydroxy-2-naphthoate octaprenyltransferase | 1,4-Dihydroxy-2-naphthoate + H+ + all-trans-Octaprenyl diphosphate → 2-Demethylmenaquinol 8 + CO2 + Diphosphate | cytosol | 2.5.1.74 | - | -
S-adenosylmethione:2-demthylmenaquinole methyltransferase (menaquinone 8) | 2-Demethylmenaquinol 8 + S-Adenosyl-L-methionine → S-Adenosyl-L-homocysteine + H+ + Menaquinol 8 | cytosol | 2.1.1.163 | - | -
isochorismate synthase | chorismate ⇌ Isochorismate | cytosol | 5.4.99.6 | B745_RS0111005 | -